Pathway: Riboflavin metabolism - Staphylococcus aureus subsp. aureus CN1 (CA-MRSA)
KEGG pathway saun00740
Organism: Staphylococcus aureus subsp. aureus CN1 (CA-MRSA) (Prokaryotes > Bacteria > Bacilli > Staphylococcus)
Projected from a reference pathway through KEGG orthologs, so not all of it need apply to this organism.
Class: Metabolism > Metabolism of cofactors and vitamins

Riboflavin biosynthesis, plants and bacteria, GTP => riboflavin/FMN/FAD (module M00125, complete in this genome):
Step 1: GTP => 2,5-Diamino-6-(5-phospho-D-ribosylamino)pyrimidin-4(3H)-one. GTP + 4 H2O <=> Formate + 2,5-Diamino-6-(5-phospho-D-ribosylamino)pyrimidin-4(3H)-one + 2 Orthophosphate (R00425, EC 3.5.4.25). Catalysed by 3,4-dihydroxy 2-butanone 4-phosphate synthase / GTP cyclohydrolase II: SAKOR_01712.
Step 2: 2,5-Diamino-6-(5-phospho-D-ribosylamino)pyrimidin-4(3H)-one => 5-Amino-6-(5'-phosphoribosylamino)uracil. 2,5-Diamino-6-(5-phospho-D-ribosylamino)pyrimidin-4(3H)-one + H2O <=> 5-Amino-6-(5'-phosphoribosylamino)uracil + Ammonia (R03459, EC 3.5.4.26). Catalysed by diaminohydroxyphosphoribosylaminopyrimidine deaminase / 5-amino-6-(5-phosphoribosylamino)uracil reductase: SAKOR_01714.
Step 3: 5-Amino-6-(5'-phosphoribosylamino)uracil => 5-Amino-6-(5'-phospho-D-ribitylamino)uracil. 5-Amino-6-(5'-phospho-D-ribitylamino)uracil + NADP+ <=> 5-Amino-6-(5'-phosphoribosylamino)uracil + NADPH + H+ (R03458, EC 1.1.1.193). Catalysed by diaminohydroxyphosphoribosylaminopyrimidine deaminase / 5-amino-6-(5-phosphoribosylamino)uracil reductase: SAKOR_01714.
Step 4: 5-Amino-6-(5'-phospho-D-ribitylamino)uracil => 5-Amino-6-(1-D-ribitylamino)uracil. 5-Amino-6-(5'-phospho-D-ribitylamino)uracil + H2O <=> 5-Amino-6-(1-D-ribitylamino)uracil + Orthophosphate (R07280, EC 3.1.3.104). Catalysed by 5-amino-6-(5-phospho-D-ribitylamino)uracil phosphatase: SAKOR_00887.
Step 5: New starting compound: D-Ribulose 5-phosphate => L-3,4-Dihydroxybutan-2-one 4-phosphate. D-Ribulose 5-phosphate <=> L-3,4-Dihydroxybutan-2-one 4-phosphate + Formate (R07281, EC 4.1.99.12). Catalysed by 3,4-dihydroxy 2-butanone 4-phosphate synthase / GTP cyclohydrolase II: SAKOR_01712.
Step 6: 5-Amino-6-(1-D-ribitylamino)uracil + L-3,4-Dihydroxybutan-2-one 4-phosphate => 6,7-Dimethyl-8-(D-ribityl)lumazine. 5-Amino-6-(1-D-ribitylamino)uracil + L-3,4-Dihydroxybutan-2-one 4-phosphate <=> 6,7-Dimethyl-8-(D-ribityl)lumazine + 2 H2O + Orthophosphate (R04457, EC 2.5.1.78). Catalysed by 6,7-dimethyl-8-ribityllumazine synthase: SAKOR_01711.
Step 7: 6,7-Dimethyl-8-(D-ribityl)lumazine => Riboflavin. 2 6,7-Dimethyl-8-(D-ribityl)lumazine <=> Riboflavin + 5-Amino-6-(1-D-ribitylamino)uracil (R00066, EC 2.5.1.9). Catalysed by riboflavin synthase: SAKOR_01713.
Step 8: Riboflavin => FMN. ATP + Riboflavin <=> ADP + FMN (R00549, EC 2.7.1.26). Catalysed by riboflavin kinase / FMN adenylyltransferase: SAKOR_01200.
Step 9: FMN => FAD. ATP + FMN <=> Diphosphate + FAD (R00161, EC 2.7.7.2). Catalysed by riboflavin kinase / FMN adenylyltransferase: SAKOR_01200.

Further reactions:
  FMN => Reduced FMN. Reduced FMN + NADP+ <=> FMN + NADPH + H+ (R05706, EC 1.5.1.38). Catalysed by FMN reductase: SAKOR_00335; FMN reductase (NADPH): SAKOR_00381.
  Dimethylallyl diphosphate => Dimethylallyl phosphate. Dimethylallyl diphosphate + H2O <=> Dimethylallyl phosphate + Orthophosphate (R12896, EC 3.6.1.-). Catalysed by ADP-ribose diphosphatase: SAKOR_01443.
  Prenol => Dimethylallyl phosphate. Prenol + ATP <=> Dimethylallyl phosphate + ADP (R12897, EC 2.7.1.-). Catalysed by hydroxyethylthiazole kinase: SAKOR_02059.

Compounds on the reference map, across all species:
FAD; GTP; FMN; D-Ribulose 5-phosphate; Dimethylallyl diphosphate; Riboflavin; Ribitol; Reduced riboflavin; 5-Amino-6-(5'-phosphoribosylamino)uracil; 2,5-Diamino-6-(5-phospho-D-ribosylamino)pyrimidin-4(3H)-one; FADH2; Prenol; Lumichrome; Reduced FMN; Dimethylbenzimidazole; 6,7-Dimethyl-8-(D-ribityl)lumazine; 5-Amino-6-(5'-phospho-D-ribitylamino)uracil; 5-Amino-6-(1-D-ribitylamino)uracil; 7-Hydroxy-6-methyl-8-ribityllumazine; L-3,4-Dihydroxybutan-2-one 4-phosphate; 2-Amino-5-formylamino-6-(5-phospho-D-ribosylamino)pyrimidin-4(3H)-one; 2,5-Diamino-6-(5-phospho-D-ribitylamino)pyrimidin-4(3H)-one; Dimethylallyl phosphate; Prenylated FMNH2

Modules complete in this genome:
  Riboflavin biosynthesis, plants and bacteria, GTP => riboflavin/FMN/FAD (M00125)

Related pathways:
  Pentose phosphate pathway; Pentose and glucuronate interconversions; Purine metabolism; Porphyrin metabolism; Terpenoid backbone biosynthesis
